One subsystem of Generated by homology with MetaCyc database (JunGeng/Microbiota-D3), a genome-scale metabolic model of Bifidobacterium catenulatum DSM 16992 = JCM 1194 = LMG 11043: 6 reactions and 5 genes.

1. enolase;phosphoglycerate enolase;phosphopyruvate hydratase, EC 4.2.1.11
   2-phospho-D-glycerate <-> phosphoenolpyruvate + H2O  (system)
   Genes: eno

2. phosphoenolpyruvate carboxylase, EC 4.1.1.31
   hydrogencarbonate + phosphoenolpyruvate -> oxaloacetate + phosphate  (system)
   Genes: BBCT_RS00085

3. citrate synthase, EC 2.3.3.16, 2.3.3.1
   acetyl-CoA + oxaloacetate + H2O -> citrate + CoA + H+  (system)
   Genes: BBCT_RS02265

4. citrate hydro-lyase;citrate dehydratase;citrate hydro-lyase (cis-aconitate-forming);aconitase;aconitate hydratase;Cytoplasmic aconitate hydratase
   citrate <-> cis-aconitate + H2O  (system)
   Genes: acnA

5. D-threo-isocitrate hydro-lyase (cis-aconitate-forming);aconitate hydratase;aconitase
   cis-aconitate + H2O <-> D-threo-isocitrate  (system)
   Genes: acnA

6. isocitrate dehydrogenase;NADP-dependent isocitrate dehydrogenase;NADP+-dependent isocitrate dehydrogenase, EC 1.1.1.42
   NADP+ + D-threo-isocitrate <-> 2-oxoglutarate + CO2 + NADPH  (system)
   Genes: BBCT_RS04500

Genes: BBCT_RS02265, acnA, eno, BBCT_RS04500, BBCT_RS00085

Subsystem: ethylene biosynthesis V (engineered)